One subsystem of AGORA 1.03 Vibrio furnissii NCTC 11218, a genome-scale metabolic model of Vibrio furnissii NCTC 11218: 114 reactions and 18 genes.

reaction | equation | compartment | EC | gene rule | PMID
enoyl-[acyl-carrier-protein] reductase (NADH) (n-C12:1) | H+ + NADH + trans-3-cis-5-dodecenoyl-[acyl-carrier protein] → cis-dodec-5-enoyl-[acyl-carrier protein] (n-C12:1) + NAD+ | cytosol | 1.3.1.9 | - | -
3-oxoacyl-[acyl-carrier-protein] synthase (n-C14:1) | cis-dodec-5-enoyl-[acyl-carrier protein] (n-C12:1) + H+ + Malonyl-[acyl-carrier protein] → 3-oxo-cis-myristol-7-eoyl-[acyl-carrier protein] + acyl carrier protein + CO2 | cytosol | 2.3.1.41 | - | -
acyl-[acyl-carrier-protein] synthetase  (n-C12:0) | acyl carrier protein + ATP + laurate → AMP + Dodecanoyl-ACP (n-C12:0ACP) + Diphosphate | cytosol | 6.2.1. | - | -
3-oxoacyl-[acyl-carrier-protein] synthase (n-C14:0) | Dodecanoyl-ACP (n-C12:0ACP) + H+ + Malonyl-[acyl-carrier protein] → 3-Oxotetradecanoyl-[acyl-carrier protein] + acyl carrier protein + CO2 | cytosol | 2.3.1.86 | ((g.3645.peg.2420 or g.3645.peg.402 or g.3645.peg.957) and g.3645.peg.177) or g.3645.peg.879 | -
3-oxoacyl-[acyl-carrier-protein] reductase (n-C14:0) | 3-Oxotetradecanoyl-[acyl-carrier protein] + H+ + NADPH ⇌ (R)-3-Hydroxytetradecanoyl-[acyl-carrier protein] + NADP+ | cytosol | 1.1.1.100, 2.3.1.-, 2.3.1.85 | g.3645.peg.662 or g.3645.peg.2891 or g.3645.peg.2044 or g.3645.peg.4362 or g.3645.peg.3505 | -
Fatty-acyl-ACP synthase (n-C14:0ACP), reversed | acyl carrier protein + CO2 + H2O + Myristoyl-ACP (n-C14:0ACP) + 2 NADP+ → Dodecanoyl-ACP (n-C12:0ACP) + 3 H+ + Malonyl-[acyl-carrier protein] + 2 NADPH | cytosol | - | unknown gene | -
3-oxoacyl-[acyl-carrier-protein] synthase (n-C10:0) | H+ + Malonyl-[acyl-carrier protein] + Octanoyl-ACP (n-C8:0ACP) → 3-Oxodecanoyl-[acyl-carrier protein] + acyl carrier protein + CO2 | cytosol | 2.3.1.86 | ((g.3645.peg.957 or g.3645.peg.402 or g.3645.peg.2420) and g.3645.peg.177) or g.3645.peg.879 | -
3-oxoacyl-[acyl-carrier-protein] reductase (n-C10:0) | 3-Oxodecanoyl-[acyl-carrier protein] + H+ + NADPH ⇌ (R)-3-Hydroxydecanoyl-[acyl-carrier protein] + NADP+ | cytosol | 1.1.1.100, 2.3.1.-, 2.3.1.85 | g.3645.peg.662 or g.3645.peg.2891 or g.3645.peg.4362 or g.3645.peg.2044 or g.3645.peg.3505 | -
10-methyl-undecanoyl-ACPmalonyl-[acyl-carrier-protein] C-acyltransferase (decarboxylating) | 10-methyl-undecanoyl-ACP + H+ + Malonyl-[acyl-carrier protein] → 12-methyl-3-oxo-tridecanoyl-ACP + acyl carrier protein + CO2 | cytosol | - | (g.3645.peg.2420 or g.3645.peg.957 or g.3645.peg.402) and g.3645.peg.177 | -
12-methyl-3-oxo-tridecanoyl-ACPNADP+ oxidoreductase | 12-methyl-3-oxo-tridecanoyl-ACP + H+ + NADPH ⇌ 12-methyl-3-hydroxy-tridecanoyl-ACP + NADP+ | cytosol | - | g.3645.peg.2891 or g.3645.peg.662 or g.3645.peg.3505 or g.3645.peg.2044 or g.3645.peg.4362 | -
10-methyl-dodecanoyl-ACPmalonyl-[acyl-carrier-protein] C-acyltransferase (decarboxylating) | 10-methyl-dodecanoyl-ACP + H+ + Malonyl-[acyl-carrier protein] → 12-methyl-3-oxo-tetra-decanoyl-ACP + acyl carrier protein + CO2 | cytosol | - | g.3645.peg.177 and (g.3645.peg.402 or g.3645.peg.957 or g.3645.peg.2420) | -
12-methyl-3-oxo-tetra-decanoyl-ACPNADP+ oxidoreductase | 12-methyl-3-oxo-tetra-decanoyl-ACP + H+ + NADPH ⇌ 12-methyl-3-hydroxy-tetra-decanoyl-ACP + NADP+ | cytosol | - | g.3645.peg.4362 or g.3645.peg.2044 or g.3645.peg.3505 or g.3645.peg.662 or g.3645.peg.2891 | -
12-methyl-3-hydroxy-tetra-decanoyl-ACP hydro-lyase | 12-methyl-3-hydroxy-tetra-decanoyl-ACP → 12-methyl-trans-tetra-dec-2-enoyl-ACP + H2O | cytosol | - | unknown gene | -
12-methyl-trans-tetra-dec-2-enoyl-ACPNAD+ oxidoreductase (A-specific) | 12-methyl-trans-tetra-dec-2-enoyl-ACP + H+ + NADH → 12-methyl-tetra-decanoyl-ACP + NAD+ | cytosol | - | unknown gene | -
12-methyl-tetra-decanoyl-ACPmalonyl-[acyl-carrier-protein] C-acyltransferase (decarboxylating) | 12-methyl-tetra-decanoyl-ACP + H+ + Malonyl-[acyl-carrier protein] → 14-methyl-3-oxo-hexa-decanoyl-ACP + acyl carrier protein + CO2 | cytosol | - | g.3645.peg.177 and (g.3645.peg.957 or g.3645.peg.402 or g.3645.peg.2420) | -
14-methyl-3-oxo-hexa-decanoyl-ACPNADP+ oxidoreductase | 14-methyl-3-oxo-hexa-decanoyl-ACP + H+ + NADPH ⇌ 14-methyl-3-hydroxy-hexa-decanoyl-ACP + NADP+ | cytosol | - | g.3645.peg.3505 or g.3645.peg.2044 or g.3645.peg.4362 or g.3645.peg.2891 or g.3645.peg.662 | -
14-methyl-3-hydroxy-hexa-decanoyl-ACP hydro-lyase | 14-methyl-3-hydroxy-hexa-decanoyl-ACP → 14-methyl-trans-hexa-dec-2-enoyl-ACP + H2O | cytosol | - | unknown gene | -
14mtpalm2eACP[c][e]:nad[c]P+ oxidoreductase (A-specific) | 14-methyl-trans-hexa-dec-2-enoyl-ACP + H+ + NADPH → 14-methyl-hexa-decanoyl-ACP + NADP+ | cytosol | - | unknown gene | -
11-methyl-dodecanoyl-ACPmalonyl-[acyl-carrier-protein] C-acyltransferase (decarboxylating) | 11-methyl-dodecanoyl-ACP + H+ + Malonyl-[acyl-carrier protein] → 13-methyl-3-oxo-tetra-decanoyl-ACP + acyl carrier protein + CO2 | cytosol | - | g.3645.peg.177 and (g.3645.peg.402 or g.3645.peg.957 or g.3645.peg.2420) | -
13-methyl-3-oxo-tetra-decanoyl-ACPNADP+ oxidoreductase | 13-methyl-3-oxo-tetra-decanoyl-ACP + H+ + NADPH ⇌ 13-methyl-3-hydroxy-tetra-decanoyl-ACP + NADP+ | cytosol | - | g.3645.peg.3505 or g.3645.peg.4362 or g.3645.peg.2044 or g.3645.peg.2891 or g.3645.peg.662 | -
13-methyl-3-hydroxy-tetra-decanoyl-ACP hydro-lyase | 13-methyl-3-hydroxy-tetra-decanoyl-ACP → 13-methyl-trans-tetra-dec-2-enoyl-ACP + H2O | cytosol | - | unknown gene | -
13-methyl-trans-tetra-dec-2-enoyl-ACPNAD+ oxidoreductase (A-specific) | 13-methyl-trans-tetra-dec-2-enoyl-ACP + H+ + NADH → 13-methyl-tetra-decanoyl-ACP + NAD+ | cytosol | - | unknown gene | -
13-methyl-tetra-decanoyl-ACPmalonyl-[acyl-carrier-protein] C-acyltransferase (decarboxylating) | 13-methyl-tetra-decanoyl-ACP + H+ + Malonyl-[acyl-carrier protein] → 15-methyl-3-oxo-hexa-decanoyl-ACP + acyl carrier protein + CO2 | cytosol | - | (g.3645.peg.957 or g.3645.peg.402 or g.3645.peg.2420) and g.3645.peg.177 | -
15-methyl-3-oxo-hexa-decanoyl-ACPNADP+ oxidoreductase | 15-methyl-3-oxo-hexa-decanoyl-ACP + H+ + NADPH ⇌ 15-methyl-3-hydroxy-hexa-decanoyl-ACP + NADP+ | cytosol | - | g.3645.peg.2891 or g.3645.peg.662 or g.3645.peg.3505 or g.3645.peg.2044 or g.3645.peg.4362 | -
15-methyl-3-hydroxy-hexa-decanoyl-ACP hydro-lyase | 15-methyl-3-hydroxy-hexa-decanoyl-ACP → 15-methyl-trans-hexa-dec-2-enoyl-ACP + H2O | cytosol | - | unknown gene | -
15mtpalm2eACP[c][e]:nad[c]P+ oxidoreductase (A-specific) | 15-methyl-trans-hexa-dec-2-enoyl-ACP + H+ + NADPH → 15-methyl-hexa-decanoyl-ACP + NADP+ | cytosol | - | unknown gene | -
3-oxoacyl-[acyl-carrier-protein] synthase (n-C12:0) | Decanoyl-ACP (n-C10:0ACP) + H+ + Malonyl-[acyl-carrier protein] → 3-Oxododecanoyl-[acyl-carrier protein] + acyl carrier protein + CO2 | cytosol | 2.3.1.86 | ((g.3645.peg.2420 or g.3645.peg.402 or g.3645.peg.957) and g.3645.peg.177) or g.3645.peg.879 | -
3-oxoacyl-[acyl-carrier-protein] reductase (n-C12:0) | 3-Oxododecanoyl-[acyl-carrier protein] + H+ + NADPH ⇌ (R)-3-Hydroxydodecanoyl-[acyl-carrier protein] + NADP+ | cytosol | 1.1.1.100, 2.3.1.-, 2.3.1.85 | g.3645.peg.3505 or g.3645.peg.4362 or g.3645.peg.2044 or g.3645.peg.2891 or g.3645.peg.662 | -
3-oxoacyl-[acyl-carrier-protein] synthase (n-C12:1) | cis-dec-3-enoyl-[acyl-carrier protein] (n-C10:1) + H+ + Malonyl-[acyl-carrier protein] → 3-oxo-cis-dodec-5-enoyl-[acyl-carrier protein] + acyl carrier protein + CO2 | cytosol | 2.3.1.41 | - | -
12-methyl-tridecanoyl-ACPmalonyl-[acyl-carrier-protein] C-acyltransferase (decarboxylating) | 12-methyl-tridecanoyl-ACP + H+ + Malonyl-[acyl-carrier protein] → 14-methyl-3-oxo-pentadecanoyl-ACP + acyl carrier protein + CO2 | cytosol | - | g.3645.peg.177 and (g.3645.peg.2420 or g.3645.peg.957 or g.3645.peg.402) | -
14-methyl-3-oxo-pentadecanoyl-ACPNADP+ oxidoreductase | 14-methyl-3-oxo-pentadecanoyl-ACP + H+ + NADPH ⇌ 14-methyl-3-hydroxy-pentadecanoyl-ACP + NADP+ | cytosol | - | g.3645.peg.3505 or g.3645.peg.4362 or g.3645.peg.2044 or g.3645.peg.2891 or g.3645.peg.662 | -
3-oxoacyl-[acyl-carrier-protein] synthase (n-C16:0) | H+ + Malonyl-[acyl-carrier protein] + Myristoyl-ACP (n-C14:0ACP) → 3-Oxohexadecanoyl-[acyl-carrier protein] + acyl carrier protein + CO2 | cytosol | 2.3.1.86 | (g.3645.peg.177 and (g.3645.peg.2420 or g.3645.peg.402 or g.3645.peg.957)) or g.3645.peg.879 | -
3-oxoacyl-[acyl-carrier-protein] reductase (n-C16:0) | 3-Oxohexadecanoyl-[acyl-carrier protein] + H+ + NADPH ⇌ R-3-hydroxypalmitoyl-[acyl-carrier protein] + NADP+ | cytosol | 1.1.1.100, 2.3.1.-, 2.3.1.85 | g.3645.peg.4362 or g.3645.peg.2044 or g.3645.peg.3505 or g.3645.peg.662 or g.3645.peg.2891 | -
3-oxoacyl-[acyl-carrier-protein] synthase (n-C16:1) | H+ + Malonyl-[acyl-carrier protein] + cis-tetradec-7-enoyl-[acyl-carrier protein] (n-C14:1) → 3-oxo-cis-palm-9-eoyl-[acyl-carrier protein] + acyl carrier protein + CO2 | cytosol | 2.3.1.41 | - | -
3-oxoacyl-[acyl-carrier-protein] synthase (n-C18:0) | H+ + Malonyl-[acyl-carrier protein] + Palmitoyl-ACP (n-C16:0ACP) → 3-Oxooctadecanoyl-[acyl-carrier protein] + acyl carrier protein + CO2 | cytosol | 2.3.1.41 | (g.3645.peg.2420 or g.3645.peg.402 or g.3645.peg.957) and g.3645.peg.177 | -
3-oxoacyl-[acyl-carrier-protein] reductase (n-C18:0) | 3-Oxooctadecanoyl-[acyl-carrier protein] + H+ + NADPH ⇌ (R)-3-Hydroxyoctadecanoyl-[acyl-carrier protein] + NADP+ | cytosol | 1.1.1.100 | g.3645.peg.2891 or g.3645.peg.662 or g.3645.peg.3505 or g.3645.peg.2044 or g.3645.peg.4362 | -
3-oxoacyl-[acyl-carrier-protein] synthase (n-C18:1) | H+ + cis-hexadec-9-enoyl-[acyl-carrier protein] (n-C16:1) + Malonyl-[acyl-carrier protein] → 3-oxo-cis-vacc-11-enoyl-[acyl-carrier protein] + acyl carrier protein + CO2 | cytosol | 2.3.1.179 | - | -
2-methylpropionyl-ACPmalonyl-[acyl-carrier-protein] C-acyltransferase (decarboxylating) | 2-methylpropionyl-ACP,isobutyryl-ACP + H+ + Malonyl-[acyl-carrier protein] → 4-methyl-3-oxo-pentanoyl-ACP + acyl carrier protein + CO2 | cytosol | - | (g.3645.peg.957 or g.3645.peg.402 or g.3645.peg.2420) and g.3645.peg.177 | -
4-methyl-3-oxo-pentanoyl-ACPNADP+ oxidoreductase | 4-methyl-3-oxo-pentanoyl-ACP + H+ + NADPH ⇌ 4-methyl-3-hydroxy-pentanoyl-ACP + NADP+ | cytosol | - | g.3645.peg.3505 or g.3645.peg.4362 or g.3645.peg.2044 or g.3645.peg.2891 or g.3645.peg.662 | -
3-methylbutanoyl-ACPmalonyl-[acyl-carrier-protein] C-acyltransferase (decarboxylating) | 3-methylbutanoyl-ACP,isovaleryl-ACP + H+ + Malonyl-[acyl-carrier protein] → 5-methyl-3-oxo-hexanoyl-ACP + acyl carrier protein + CO2 | cytosol | - | (g.3645.peg.2420 or g.3645.peg.402 or g.3645.peg.957) and g.3645.peg.177 | -
5-methyl-3-oxo-hexanoyl-ACPNADP+ oxidoreductase | 5-methyl-3-oxo-hexanoyl-ACP + H+ + NADPH ⇌ 5-methyl-3-hydroxy-hexanoyl-ACP + NADP+ | cytosol | - | g.3645.peg.2891 or g.3645.peg.662 or g.3645.peg.3505 or g.3645.peg.2044 or g.3645.peg.4362 | -
5-methyl-3-hydroxy-hexanoyl-ACP hydro-lyase | 5-methyl-3-hydroxy-hexanoyl-ACP → 5-methyl-trans-hex-2-enoyl-ACP + H2O | cytosol | - | unknown gene | -
5mthex2eACP[c][e]:nad[c]P+ oxidoreductase (A-specific) | 5-methyl-trans-hex-2-enoyl-ACP + H+ + NADPH → 5-methyl-hexanoyl-ACP + NADP+ | cytosol | - | unknown gene | -
5-methyl-hexanoyl-ACPmalonyl-[acyl-carrier-protein] C-acyltransferase (decarboxylating) | 5-methyl-hexanoyl-ACP + H+ + Malonyl-[acyl-carrier protein] → 7-methyl-3-oxo-octanoyl-ACP + acyl carrier protein + CO2 | cytosol | - | g.3645.peg.177 and (g.3645.peg.402 or g.3645.peg.957 or g.3645.peg.2420) | -
7-methyl-3-oxo-octanoyl-ACPNADP+ oxidoreductase | 7-methyl-3-oxo-octanoyl-ACP + H+ + NADPH ⇌ 7-methyl-3-hydroxy-octanoyl-ACP + NADP+ | cytosol | - | g.3645.peg.2891 or g.3645.peg.662 or g.3645.peg.3505 or g.3645.peg.4362 or g.3645.peg.2044 | -
7-methyl-3-hydroxy-octanoyl-ACP hydro-lyase | 7-methyl-3-hydroxy-octanoyl-ACP → 7-methyl-trans-oct-2-enoyl-ACP + H2O | cytosol | - | unknown gene | -
7mtoct2eACP[c][e]:nad[c]P+ oxidoreductase (A-specific) | 7-methyl-trans-oct-2-enoyl-ACP + H+ + NADPH → 7-methyl-octanoyl-ACP + NADP+ | cytosol | - | unknown gene | -
7-methyl-octanoyl-ACPmalonyl-[acyl-carrier-protein] C-acyltransferase (decarboxylating) | 7-methyl-octanoyl-ACP + H+ + Malonyl-[acyl-carrier protein] → 9-methyl-3-oxo-decanoyl-ACP + acyl carrier protein + CO2 | cytosol | - | g.3645.peg.177 and (g.3645.peg.402 or g.3645.peg.957 or g.3645.peg.2420) | -
9-methyl-3-oxo-decanoyl-ACPNADP+ oxidoreductase | 9-methyl-3-oxo-decanoyl-ACP + H+ + NADPH ⇌ 9-methyl-3-hydroxy-decanoyl-ACP + NADP+ | cytosol | - | g.3645.peg.3505 or g.3645.peg.2044 or g.3645.peg.4362 or g.3645.peg.2891 or g.3645.peg.662 | -
9-methyl-3-hydroxy-decanoyl-ACP hydro-lyase | 9-methyl-3-hydroxy-decanoyl-ACP → 9-methyl-trans-dec-2-enoyl-ACP + H2O | cytosol | - | unknown gene | -
9-methyl-trans-dec-2-enoyl-ACPNAD+ oxidoreductase (A-specific) | 9-methyl-trans-dec-2-enoyl-ACP + H+ + NADH → 9-methyl-decanoyl-ACP + NAD+ | cytosol | - | unknown gene | -
9-methyl-decanoyl-ACPmalonyl-[acyl-carrier-protein] C-acyltransferase (decarboxylating) | 9-methyl-decanoyl-ACP + H+ + Malonyl-[acyl-carrier protein] → 11-methyl-3-oxo-dodecanoyl-ACP + acyl carrier protein + CO2 | cytosol | - | (g.3645.peg.402 or g.3645.peg.957 or g.3645.peg.2420) and g.3645.peg.177 | -
11-methyl-3-oxo-dodecanoyl-ACPNADP+ oxidoreductase | 11-methyl-3-oxo-dodecanoyl-ACP + H+ + NADPH ⇌ 11-methyl-3-hydroxy-dodecanoyl-ACP + NADP+ | cytosol | - | g.3645.peg.2891 or g.3645.peg.662 or g.3645.peg.3505 or g.3645.peg.4362 or g.3645.peg.2044 | -
11-methyl-3-hydroxy-dodecanoyl-ACP hydro-lyase | 11-methyl-3-hydroxy-dodecanoyl-ACP → 11-methyl-trans-dodec-2-enoyl-ACP + H2O | cytosol | - | unknown gene | -
11-methyl-trans-dodec-2-enoyl-ACPNAD+ oxidoreductase (A-specific) | 11-methyl-trans-dodec-2-enoyl-ACP + H+ + NADH → 11-methyl-dodecanoyl-ACP + NAD+ | cytosol | - | unknown gene | -
4-methyl-3-oxo-hexanoyl-ACPmalonyl-[acyl-carrier-protein] C-acyltransferase (decarboxylating) | 2-methylbutanoyl-ACP,2-methylbutyryl-ACP + H+ + Malonyl-[acyl-carrier protein] → 4-methyl-3-oxo-hexanoyl-ACP + acyl carrier protein + CO2 | cytosol | - | g.3645.peg.177 and (g.3645.peg.957 or g.3645.peg.402 or g.3645.peg.2420) | -
4-methyl-3-oxo-hexanoyl-ACPNADP+ oxidoreductase | 4-methyl-3-oxo-hexanoyl-ACP + H+ + NADPH ⇌ 4-methyl-3-hydroxy-hexanoyl-ACP + NADP+ | cytosol | - | g.3645.peg.3505 or g.3645.peg.2044 or g.3645.peg.4362 or g.3645.peg.2891 or g.3645.peg.662 | -
4-methyl-3-hydroxy-hexanoyl-ACP hydro-lyase | 4-methyl-3-hydroxy-hexanoyl-ACP → 4-methyl-trans-hex-2-enoyl-ACP + H2O | cytosol | - | unknown gene | -
4mthex2eACP[c][e]:nad[c]P+ oxidoreductase (A-specific) | 4-methyl-trans-hex-2-enoyl-ACP + H+ + NADPH → 4-methyl-hexanoyl-ACP + NADP+ | cytosol | - | unknown gene | -
4-methyl-hexanoyl-ACPmalonyl-[acyl-carrier-protein] C-acyltransferase (decarboxylating) | 4-methyl-hexanoyl-ACP + H+ + Malonyl-[acyl-carrier protein] → 6-methyl-3-oxo-octanoyl-ACP + acyl carrier protein + CO2 | cytosol | - | g.3645.peg.177 and (g.3645.peg.402 or g.3645.peg.957 or g.3645.peg.2420) | -
6-methyl-3-oxo-octanoyl-ACPNADP+ oxidoreductase | 6-methyl-3-oxo-octanoyl-ACP + H+ + NADPH ⇌ 6-methyl-3-hydroxy-octanoyl-ACP + NADP+ | cytosol | - | g.3645.peg.662 or g.3645.peg.2891 or g.3645.peg.4362 or g.3645.peg.2044 or g.3645.peg.3505 | -
6-methyl-3-hydroxy-octanoyl-ACP hydro-lyase | 6-methyl-3-hydroxy-octanoyl-ACP → 6-methyl-trans-oct-2-enoyl-ACP + H2O | cytosol | - | unknown gene | -
6-methyl-trans-oct-2-enoyl-ACPNAD+ oxidoreductase (A-specific) | 6-methyl-trans-oct-2-enoyl-ACP + H+ + NADH → 6-methyl-octanoyl-ACP + NAD+ | cytosol | - | unknown gene | -
6-methyl-octanoyl-ACPmalonyl-[acyl-carrier-protein] C-acyltransferase (decarboxylating) | 6-methyl-octanoyl-ACP + H+ + Malonyl-[acyl-carrier protein] → 8-methyl-3-oxo-decanoyl-ACP + acyl carrier protein + CO2 | cytosol | - | g.3645.peg.177 and (g.3645.peg.402 or g.3645.peg.957 or g.3645.peg.2420) | -
8-methyl-3-oxo-decanoyl-ACPNADP+ oxidoreductase | 8-methyl-3-oxo-decanoyl-ACP + H+ + NADPH ⇌ 8-methyl-3-hydroxy-decanoyl-ACP + NADP+ | cytosol | - | g.3645.peg.662 or g.3645.peg.2891 or g.3645.peg.4362 or g.3645.peg.2044 or g.3645.peg.3505 | -
8-methyl-3-hydroxy-decanoyl-ACP hydro-lyase | 8-methyl-3-hydroxy-decanoyl-ACP → 8-methyl-trans-dec-2-enoyl-ACP + H2O | cytosol | - | unknown gene | -
8-methyl-trans-dec-2-enoyl-ACPNAD+ oxidoreductase (A-specific) | 8-methyl-trans-dec-2-enoyl-ACP + H+ + NADH → 8-methyl-decanoyl-ACP + NAD+ | cytosol | - | unknown gene | -
8-methyl-decanoyl-ACPmalonyl-[acyl-carrier-protein] C-acyltransferase (decarboxylating) | 8-methyl-decanoyl-ACP + H+ + Malonyl-[acyl-carrier protein] → 10-methyl-3-oxo-dodecanoyl-ACP + acyl carrier protein + CO2 | cytosol | - | (g.3645.peg.402 or g.3645.peg.957 or g.3645.peg.2420) and g.3645.peg.177 | -
10-methyl-3-oxo-dodecanoyl-ACPNADP+ oxidoreductase | 10-methyl-3-oxo-dodecanoyl-ACP + H+ + NADPH ⇌ 10-methyl-3-hydroxy-dodecanoyl-ACP + NADP+ | cytosol | - | g.3645.peg.2891 or g.3645.peg.662 or g.3645.peg.3505 or g.3645.peg.2044 or g.3645.peg.4362 | -
10-methyl-3-hydroxy-dodecanoyl-ACP hydro-lyase | 10-methyl-3-hydroxy-dodecanoyl-ACP → 10-methyl-trans-dodec-2-enoyl-ACP + H2O | cytosol | - | unknown gene | -
10mtddec2eACP[c][e]:nad[c]P+ oxidoreductase (A-specific) | 10-methyl-trans-dodec-2-enoyl-ACP + H+ + NADPH → 10-methyl-dodecanoyl-ACP + NADP+ | cytosol | - | unknown gene | -
4-methyl-pentanoyl-ACPmalonyl-[acyl-carrier-protein] C-acyltransferase (decarboxylating) | 4-methyl-pentanoyl-ACP + H+ + Malonyl-[acyl-carrier protein] → 6-methyl-3-oxo-heptanoyl-ACP + acyl carrier protein + CO2 | cytosol | - | (g.3645.peg.957 or g.3645.peg.402 or g.3645.peg.2420) and g.3645.peg.177 | -
6-methyl-3-oxo-heptanoyl-ACPNADP+ oxidoreductase | 6-methyl-3-oxo-heptanoyl-ACP + H+ + NADPH ⇌ 6-methyl-3-hydroxy-heptanoyl-ACP + NADP+ | cytosol | - | g.3645.peg.662 or g.3645.peg.2891 or g.3645.peg.2044 or g.3645.peg.4362 or g.3645.peg.3505 | -
3-oxoacyl-[acyl-carrier-protein] synthase (n-C6:0) | Butyryl-ACP (n-C4:0ACP) + H+ + Malonyl-[acyl-carrier protein] → 3-Oxohexanoyl-[acyl-carrier protein] + acyl carrier protein + CO2 | cytosol | 2.3.1.86 | (g.3645.peg.177 and (g.3645.peg.957 or g.3645.peg.402 or g.3645.peg.2420)) or g.3645.peg.879 | -
3-oxoacyl-[acyl-carrier-protein] reductase (n-C6:0) | 3-Oxohexanoyl-[acyl-carrier protein] + H+ + NADPH ⇌ (R)-3-Hydroxyhexanoyl-[acyl-carrier protein] + NADP+ | cytosol | 1.1.1.100, 2.3.1.-, 2.3.1.85 | g.3645.peg.2891 or g.3645.peg.662 or g.3645.peg.3505 or g.3645.peg.4362 or g.3645.peg.2044 | -
6-methyl-heptanoyl-ACPmalonyl-[acyl-carrier-protein] C-acyltransferase (decarboxylating) | 6-methyl-heptanoyl-ACP + H+ + Malonyl-[acyl-carrier protein] → 8-methyl-3-oxo-nonanoyl-ACP + acyl carrier protein + CO2 | cytosol | - | g.3645.peg.177 and (g.3645.peg.2420 or g.3645.peg.402 or g.3645.peg.957) | -
8-methyl-3-oxo-nonanoyl-ACPNADP+ oxidoreductase | 8-methyl-3-oxo-nonanoyl-ACP + H+ + NADPH ⇌ 8-methyl-3-hydroxy-nonanoyl-ACP + NADP+ | cytosol | - | g.3645.peg.662 or g.3645.peg.2891 or g.3645.peg.2044 or g.3645.peg.4362 or g.3645.peg.3505 | -
3-oxoacyl-[acyl-carrier-protein] synthase (n-C8:0) | H+ + Hexanoyl-ACP (n-C6:0ACP) + Malonyl-[acyl-carrier protein] → 3-Oxooctanoyl-[acyl-carrier protein] + acyl carrier protein + CO2 | cytosol | 2.3.1.86 | ((g.3645.peg.402 or g.3645.peg.957 or g.3645.peg.2420) and g.3645.peg.177) or g.3645.peg.879 | -
3-oxoacyl-[acyl-carrier-protein] reductase (n-C8:0) | 3-Oxooctanoyl-[acyl-carrier protein] + H+ + NADPH ⇌ (R)-3-Hydroxyoctanoyl-[acyl-carrier protein] + NADP+ | cytosol | 1.1.1.100, 2.3.1.-, 2.3.1.85 | g.3645.peg.2044 or g.3645.peg.4362 or g.3645.peg.3505 or g.3645.peg.662 or g.3645.peg.2891 | -
8-methyl-nonanoyl-ACPmalonyl-[acyl-carrier-protein] C-acyltransferase (decarboxylating) | 8-methyl-nonanoyl-ACP + H+ + Malonyl-[acyl-carrier protein] → 10-methyl-3-oxo-undecanoyl-ACP + acyl carrier protein + CO2 | cytosol | - | g.3645.peg.177 and (g.3645.peg.402 or g.3645.peg.957 or g.3645.peg.2420) | -
10-methyl-3-oxo-undecanoyl-ACPNADP+ oxidoreductase | 10-methyl-3-oxo-undecanoyl-ACP + H+ + NADPH ⇌ 10-methyl-3-hydroxy-undecanoyl-ACP + NADP+ | cytosol | - | g.3645.peg.4362 or g.3645.peg.2044 or g.3645.peg.3505 or g.3645.peg.662 or g.3645.peg.2891 | -
beta-ketoacyl-ACP synthase | Acetyl-ACP + H+ + Malonyl-[acyl-carrier protein] → acyl carrier protein + Acetoacetyl-ACP + CO2 | cytosol | 2.3.1.-, 2.3.1.179, 2.3.1.180 | (g.3645.peg.177 and (g.3645.peg.402 or g.3645.peg.957 or g.3645.peg.2420)) or g.3645.peg.879 | -
3-oxoacyl-[acyl-carrier-protein] reductase (n-C4:0) | Acetoacetyl-ACP + H+ + NADPH ⇌ (3R)-3-Hydroxyacyl-[acyl-carrier protein] + NADP+ | cytosol | 1.1.1.100 | g.3645.peg.2891 or g.3645.peg.662 or g.3645.peg.3505 or g.3645.peg.2044 or g.3645.peg.4362 | -
3-hydroxy-palmetoyl-ACP synthesis | 2 H+ + Malonyl-[acyl-carrier protein] + Myristoyl-ACP (n-C14:0ACP) + NADPH → R-3-hydroxypalmitoyl-[acyl-carrier protein] + acyl carrier protein + CO2 + NADP+ | cytosol | - | - | -
enoyl-[acyl-carrier-protein] reductase (NADH) (n-C16:1) | H+ + NADH + trans-3-cis-9-palmitoleoyl-[acyl-carrier protein] → cis-hexadec-9-enoyl-[acyl-carrier protein] (n-C16:1) + NAD+ | cytosol | 1.3.1.9 | - | -
enoyl-[acyl-carrier-protein] reductase (NADH) (n-C18:1) | H+ + NADH + trans-3-cis-11-vacceoyl-[acyl-carrier protein] → NAD+ + cis-octadec-11-enoyl-[acyl-carrier protein] (n-C18:1) | cytosol | 1.3.1.9 | - | -
3-hydroxyacyl-CoA dehydratase (3-hydroxyisobutyryl-CoA) | 2-Methylprop-2-enoyl-CoA + H2O → (S)-3-Hydroxyisobutyryl-CoA | cytosol | 4.2.1.17 | g.3645.peg.3296 or (g.3645.peg.1506 or g.3645.peg.2341) | -
2-Methylprop-2-enoyl-CoA (2-Methylbut-2-enoyl-CoA) | 2-methylcrotonoyl-CoA(4-) + H2O ⇌ (2S,3S)-3-hydroxy-2-methylbutanoyl-CoA(4-) | cytosol | - | (g.3645.peg.2341 or g.3645.peg.1506) or g.3645.peg.3296 | -
3-hydroxyacyl-CoA dehydrogenase (2-Methylacetoacetyl-CoA) | (2S,3S)-3-hydroxy-2-methylbutanoyl-CoA(4-) + NAD+ ⇌ 2-methylacetoacetyl-CoA(4-) + H+ + NADH | cytosol | 1.1.1.178, 1.1.1.35 | ((g.3645.peg.1506 or g.3645.peg.2341) and g.3645.peg.3296) or (g.3645.peg.2341 or g.3645.peg.1506) | -
fatty-acid--CoA ligase (tetradecanoate) | ATP + CoA + tetradecanoate (n-C14:0) ⇌ AMP + Diphosphate + Tetradecanoyl-CoA (n-C14:0CoA) | cytosol | - | g.3645.peg.1207 or g.3645.peg.2082 or g.3645.peg.4274 or g.3645.peg.4180 or g.3645.peg.1421 | -
fatty-acid--CoA ligase (hexadecanoate) | ATP + CoA + Hexadecanoate (n-C16:0) ⇌ AMP + Palmitoyl-CoA (n-C16:0CoA) + Diphosphate | cytosol | 6.2.1.3 | g.3645.peg.2082 or g.3645.peg.1207 or g.3645.peg.1421 or g.3645.peg.4180 or g.3645.peg.4274 | -
Fatty-Acid- Coenzyme A Ligase (Hexadecenoate) | ATP + CoA + Hexadecenoate (n-C16:1) ⇌ AMP + Hexadecenoyl-CoA (n-C16:1CoA) + Diphosphate | cytosol | - | g.3645.peg.2082 or g.3645.peg.1207 or g.3645.peg.1421 or g.3645.peg.4180 or g.3645.peg.4274 | -
fatty-acid--CoA ligase (octadecanoate) | ATP + CoA + octadecanoate (n-C18:0) ⇌ AMP + Diphosphate + Stearoyl-CoA (n-C18:0CoA) | cytosol | 6.2.1.3 | g.3645.peg.1207 or g.3645.peg.2082 or g.3645.peg.4180 or g.3645.peg.4274 or g.3645.peg.1421 | -
fatty-acid--CoA ligase (octadecenoate) | ATP + CoA + octadecenoate (n-C18:1) ⇌ AMP + Octadecenoyl-CoA (n-C18:1CoA) + Diphosphate | cytosol | - | g.3645.peg.2082 or g.3645.peg.1207 or g.3645.peg.1421 or g.3645.peg.4274 or g.3645.peg.4180 | -
fatty-acid--CoA ligase (ANTEISO15) | ATP + CoA + Fatty acid (Anteiso-C15:0) ⇌ fa4coa,Anteiso-C15:0 CoA Anteisopentadecanoyl-CoA + AMP + Diphosphate | cytosol | - | g.3645.peg.4180 or g.3645.peg.4274 or g.3645.peg.1421 or g.3645.peg.1207 or g.3645.peg.2082 | -
fatty-acid--CoA ligase (ANTEISO17) | ATP + CoA + Fatty acid (Anteiso-C17:0) ⇌ fa12coa,Anteiso-C17:0 CoA Anteisoheptadecanoyl-CoA + AMP + Diphosphate | cytosol | - | g.3645.peg.1421 or g.3645.peg.4274 or g.3645.peg.4180 or g.3645.peg.2082 or g.3645.peg.1207 | -
fatty-acid--CoA ligase (ISO14) | ATP + CoA + Fatty acid (Iso-C14:0) ⇌ AMP + fa1coa,Iso-C14:0 CoA Isotetradecanoyl-CoA + Diphosphate | cytosol | - | g.3645.peg.2082 or g.3645.peg.1207 or g.3645.peg.1421 or g.3645.peg.4274 or g.3645.peg.4180 | -
fatty-acid--CoA ligase (ISO15) | ATP + CoA + Fatty acid (Iso-C15:0) ⇌ AMP + fa3coa,Iso-C15:0 CoA Isopentadecanoyl-CoA + Diphosphate | cytosol | - | g.3645.peg.1207 or g.3645.peg.2082 or g.3645.peg.4274 or g.3645.peg.4180 or g.3645.peg.1421 | -
fatty-acid--CoA ligase (ISO16) | ATP + CoA + Fatty acid (iso-C16:0) ⇌ AMP + fa6coa,Iso-C16:0 CoA Isohexadecanoyl-CoA + Diphosphate | cytosol | - | g.3645.peg.2082 or g.3645.peg.1207 or g.3645.peg.1421 or g.3645.peg.4274 or g.3645.peg.4180 | -
fatty-acid--CoA ligase (ISO17) | ATP + CoA + Fatty acid (Iso-C17:0) ⇌ AMP + fa11coa, Iso-C17:0 CoA Isoheptadecanoyl-CoA + Diphosphate | cytosol | - | g.3645.peg.1421 or g.3645.peg.4274 or g.3645.peg.4180 or g.3645.peg.2082 or g.3645.peg.1207 | -
3-hydroxyacyl-CoA dehydrogenase (acetoacetyl-CoA) | Acetoacetyl-CoA + H+ + NADH ⇌ (S)-3-hydroxybutanoyl-CoA(4-) + NAD+ | cytosol | 1.1.1.35 | (g.3645.peg.3296 and (g.3645.peg.2341 or g.3645.peg.1506)) or (g.3645.peg.2341 or g.3645.peg.1506) | -
3-hydroxyacyl-CoA dehydratase (3-hydroxybutanoyl-CoA) | (S)-3-hydroxybutanoyl-CoA(4-) ⇌ crotonoyl-CoA(4-) + H2O | cytosol | 4.2.1.150, 4.2.1.17, 4.2.1.55 | g.3645.peg.2341 or g.3645.peg.1506 | -
3-hydroxyacyl-CoA dehydrogenase (3-oxohexanoyl-CoA) | 3-Oxohexanoyl-CoA + H+ + NADH ⇌ (S)-3-Hydroxyhexanoyl-CoA + NAD+ | cytosol | 1.1.1.211, 1.1.1.35 | ((g.3645.peg.1506 or g.3645.peg.2341) and g.3645.peg.3296) or (g.3645.peg.1506 or g.3645.peg.2341) | -
3-hydroxyacyl-CoA dehydrogenase (3-oxooctanoyl-CoA) | 3-Oxooctanoyl-CoA + H+ + NADH ⇌ (S)-3-Hydroxyoctanoyl-CoA + NAD+ | cytosol | 1.1.1.211, 1.1.1.35 | ((g.3645.peg.1506 or g.3645.peg.2341) and g.3645.peg.3296) or (g.3645.peg.2341 or g.3645.peg.1506) | -
3-hydroxyacyl-CoA dehydratase (3-hydroxyoctanoyl-CoA) | (S)-3-Hydroxyoctanoyl-CoA ⇌ H2O + trans-Oct-2-enoyl-CoA | cytosol | 4.2.1.17, 4.2.1.74 | g.3645.peg.1506 or g.3645.peg.2341 | -
3-hydroxyacyl-CoA dehydrogenase (3-oxodecanoyl-CoA) | 3-Oxodecanoyl-CoA + H+ + NADH ⇌ (S)-3-Hydroxydecanoyl-CoA + NAD+ | cytosol | 1.1.1.211, 1.1.1.35 | ((g.3645.peg.1506 or g.3645.peg.2341) and g.3645.peg.3296) or (g.3645.peg.1506 or g.3645.peg.2341) | -
3-hydroxyacyl-CoA dehydratase (3-hydroxydecanoyl-CoA) | (S)-3-Hydroxydecanoyl-CoA ⇌ trans-Dec-2-enoyl-CoA + H2O | cytosol | 4.2.1.17, 4.2.1.74 | g.3645.peg.1506 or g.3645.peg.2341 | -
3-hydroxyacyl-CoA dehydrogenase (3-oxododecanoyl-CoA) | 3-Oxododecanoyl-CoA + H+ + NADH ⇌ (S)-3-Hydroxydodecanoyl-CoA + NAD+ | cytosol | 1.1.1.211, 1.1.1.35 | ((g.3645.peg.1506 or g.3645.peg.2341) and g.3645.peg.3296) or (g.3645.peg.2341 or g.3645.peg.1506) | -
3-hydroxyacyl-CoA dehydratase (3-hydroxydodecanoyl-CoA) | (S)-3-Hydroxydodecanoyl-CoA ⇌ trans-Dodec-2-enoyl-CoA + H2O | cytosol | 4.2.1.17, 4.2.1.74 | g.3645.peg.1506 or g.3645.peg.2341 | -
3-hydroxyacyl-CoA dehydrogenase (3-oxotetradecanoyl-CoA) | 3-Oxotetradecanoyl-CoA + H+ + NADH ⇌ (S)-3-Hydroxytetradecanoyl-CoA + NAD+ | cytosol | 1.1.1.211, 1.1.1.35 | ((g.3645.peg.1506 or g.3645.peg.2341) and g.3645.peg.3296) or (g.3645.peg.2341 or g.3645.peg.1506) | -
3-hydroxyacyl-CoA dehydratase (3-hydroxytetradecanoyl-CoA) | (S)-3-Hydroxytetradecanoyl-CoA ⇌ H2O + trans-Tetradec-2-enoyl-CoA | cytosol | 4.2.1.17, 4.2.1.74 | g.3645.peg.2341 or g.3645.peg.1506 | -
3-hydroxyacyl-CoA dehydrogenase (3-oxohexadecanoyl-CoA) | 3-oxopalmitoyl-CoA(4-) + H+ + NADH ⇌ (S)-3-Hydroxyhexadecanoyl-CoA + NAD+ | cytosol | 1.1.1.211, 1.1.1.35 | (g.3645.peg.3296 and (g.3645.peg.1506 or g.3645.peg.2341)) or (g.3645.peg.2341 or g.3645.peg.1506) | -
3-hydroxyacyl-CoA dehydratase (3-hydroxyhexadecanoyl-CoA) | (S)-3-Hydroxyhexadecanoyl-CoA ⇌ H2O + trans-Hexadec-2-enoyl-CoA | cytosol | 4.2.1.17, 4.2.1.74 | g.3645.peg.1506 or g.3645.peg.2341 | -
3-hydroxyadipyl-CoA dehydrogenase (NADH) | (3S)-3-Hydroxyadipyl-CoA + NAD+ → H+ + NADH + 3-Oxoadipyl-CoA | cytosol | 1.1.1.157, 1.1.1.35 | ((g.3645.peg.1506 or g.3645.peg.2341) and g.3645.peg.3296) or (g.3645.peg.2341 or g.3645.peg.1506) | -

Subsystem: Fatty acid synthesis